Ascorbate and aldarate metabolism in Salmonella enterica subsp enterica serovar Typhimurium str STm10
Subsystem of AGORA2 Salmonella enterica subsp enterica serovar Typhimurium str STm10, a genome-scale metabolic model of Salmonella enterica subsp enterica serovar Typhimurium str STm10, version 2.01. It holds 9 reactions and 16 genes.

1. 2-Dehydro-3-deoxy-L-arabinonate hydro-lyase, EC 4.2.1.43
   2-Dehydro-3-deoxy-L-pentonate → 2,5-Dioxopentanoate + H2O  (cytosol)
   Genes: B578_RS35565 or WP_000048160.1

2. L-ascorbate 6-phosphate lactonase, EC 3.1.1.-
   L-ascorbate-6-phosphate + H2O → 3-keto-L-gulonate-6-phosphate + H+  (cytosol)
   Genes: B578_RS33950

3. galactarate dehydratase, EC 4.2.1.42
   D-Galactarate → 5-Dehydro-4-deoxy-D-glucarate + H2O  (cytosol)
   Genes: (WP_000739136.1 or B578_RS28680) or (WP_000697840.1 or B578_RS42020 or WP_000822145.1 or B578_RS35625)

4. 5-Dehydro-4-deoxy-D-glucarate hydro-lyase (decarboxylating), irreversible
   5-Dehydro-4-deoxy-D-glucarate + H+ → 2,5-Dioxopentanoate + CO2 + H2O  (cytosol)
   Genes: WP_000565905.1

5. 5-dehydro-4-deoxyglucarate aldolase, EC 4.1.2.20
   5-Dehydro-4-deoxy-D-glucarate → 2-Hydroxy-3-oxopropanoate + Pyruvate  (cytosol)
   Genes: B578_RS28675

6. 2-dehydro-3-deoxyglucarate aldolase (EC 4.1.2.20)
   2-Hydroxy-3-oxopropanoate + Pyruvate ⇌ 2-Dehydro-3-deoxy-D-glucarate  (cytosol)
   Genes: B578_RS28675

7. glucarate dehydratase, EC 4.2.1.40
   D-glucarate(2-) → 5-Dehydro-4-deoxy-D-glucarate + H2O  (cytosol)
   Genes: (B578_RS48870 or WP_015690791.1 or WP_000107113.1) or WP_000282953.1

8. D-glucarate hydro-lyase, EC 4.2.1.40
   D-glucarate(2-) → 2-Dehydro-3-deoxy-D-glucarate + H2O  (cytosol)
   Genes: (WP_015690791.1 or B578_RS48870 or WP_000107113.1) or WP_000282953.1

9. L-Gulono-1,4-lactone lactonohydrolase
   L-gulono-1,4-lactone + H2O ⇌ L-gulonate + H+  (cytosol)
   Genes: WP_000560527.1

Genes: B578_RS35565, WP_000048160.1, B578_RS28675, B578_RS33950, WP_000565905.1, WP_000739136.1, B578_RS28680, WP_000697840.1, B578_RS42020, WP_000822145.1, B578_RS35625, B578_RS48870, WP_015690791.1, WP_000107113.1, WP_000282953.1, WP_000560527.1